# Cardiolipin Biosynthesis CL(i-12:0/i-24:0/a-17:0/i-19:0)[rac] (PW623065)

Organism: Bos taurus
Category: Metabolic
Propagated by homology from PW519748

## Description
Cardiolipin (CL) is an important component of the inner mitochondrial membrane where it constitutes about 20% of the total lipid composition. It is essential for the optimal function of numerous enzymes that are involved in mitochondrial energy metabolism (Wikipedia). Cardiolipin biosynthesis occurs mainly in the mitochondria, but there also exists an alternative synthesis route for CDP-diacylglycerol that takes place in the endoplasmic reticulum. This second route may supplement this pathway. All membrane-localized enzymes are coloured dark green in the image. First, dihydroxyacetone phosphate (or glycerone phosphate) from glycolysis is used by the cytosolic enzyme glycerol-3-phosphate dehydrogenase [NAD(+)] to synthesize sn-glycerol 3-phosphate. Second, the mitochondrial outer membrane enzyme glycerol-3-phosphate acyltransferase esterifies an acyl-group to the sn-1 position of sn-glycerol 3-phosphate to form 1-acyl-sn-glycerol 3-phosphate (lysophosphatidic acid or LPA). Third, the enzyme 1-acyl-sn-glycerol-3-phosphate acyltransferase converts LPA into phosphatidic acid (PA or 1,2-diacyl-sn-glycerol 3-phosphate) by esterifying an acyl-group to the sn-2 position of the glycerol backbone. PA is then transferred to the inner mitochondrial membrane to continue cardiolipin synthesis. Fourth, magnesium-dependent phosphatidate cytidylyltransferase catalyzes the conversion of PA into CDP-diacylglycerol. Fifth, CDP-diacylglycerol--glycerol-3-phosphate 3-phosphatidyltransferase synthesizes phosphatidylglycerophosphate (PGP). Sixth, phosphatidylglycerophosphatase and protein-tyrosine phosphatase dephosphorylates PGP to form phosphatidylglycerol (PG). Last, cardiolipin synthase catalyzes the synthesis of cardiolipin by transferring a phosphatidyl group from a second CDP-diacylglycerol to PG. It requires a divalent metal cation cofactor.

## Reactions among these elements
1. Dihydroxyacetone phosphate + NADH => Glycerol 3-phosphate + NAD; catalyst: Glycerol-3-phosphate dehydrogenase [NAD(+)], cytoplasmic (GPD1)
2. Isododecanoyl-CoA + Glycerol 3-phosphate => Coenzyme A + LysoPA(i-12:0/0:0); catalyst: Glycerol-3-phosphate acyltransferase
3. LysoPA(i-12:0/0:0) + Isotetracosanoyl-CoA => PA(i-12:0/i-24:0) + Coenzyme A; catalyst: 1-Acyl-sn-glycerol-3-phosphate acyltransferase epsilon
4. Cytidine triphosphate + PA(i-12:0/i-24:0) => Pyrophosphate + CDP-DG(i-12:0/i-24:0); catalyst: Phosphatidate cytidylyltransferase 2
5. CDP-DG(i-12:0/i-24:0) + Glycerol 3-phosphate => PGP(i-12:0/i-24:0) + Cytidine monophosphate; catalyst: CDP-diacylglycerol--glycerol-3-phosphate 3-phosphatidyltransferase, mitochondrial

## Proteins
Glycerol-3-phosphate dehydrogenase [NAD(+)], cytoplasmic (GPD1, Q5EA88); Glycerol-3-phosphate dehydrogenase [NAD(+)], cytoplasmic (GPD1, Q2HJE6); Phosphatidate cytidylyltransferase 2 (CDS2, A0JNC1); CDP-diacylglycerol--glycerol-3-phosphate 3-phosphatidyltransferase, mitochondrial (PGS1, Q2KJ28); Glycerol-3-phosphate acyltransferase; 1-Acyl-sn-glycerol-3-phosphate acyltransferase epsilon; Phosphatidylglycerophosphatase and protein-tyrosine phosphatase 1; Cardiolipin synthase

## Genes in the diagram
GPAM, AGPAT4, PTPMT1, CRLS1

## Metabolites
CDP-DG(a-17:0/i-19:0); CDP-DG(i-12:0/i-24:0); Coenzyme A; Cytidine monophosphate; Cytidine triphosphate; Dihydroxyacetone phosphate; Glycerol 3-phosphate; Hydrogen Ion; Isododecanoyl-CoA; Isotetracosanoyl-CoA; LysoPA(i-12:0/0:0); NAD; NADH; PA(i-12:0/i-24:0); PG(16:0/16:0); PGP(i-12:0/i-24:0); Phosphate; Pyrophosphate; Water